One subsystem of Lactobacillus reuteri strain 105c (Tjmoutinho/Lactobacillus), a genome-scale metabolic model of Limosilactobacillus reuteri: 8 reactions and 8 genes.
The model file names no subsystems; reactions are grouped by the subsystem or pathway that their identifiers have in BiGG, VMH, KEGG or MetaCyc, so a group may be only a fragment of its pathway.

reaction | equation | compartment | EC | gene rule | PMID
ATP:thiamine diphosphotransferase | ATP + Thiamin ⇌ AMP + TPP + H+ | cytosol | 2.7.6.2 | 1598_._342_._peg_._1568 | -
ATP:thiamin-phosphate phosphotransferase | ATP + H+ + Thiamine phosphate ⇌ ADP + TPP | cytosol | 2.7.4.16 | 1598_._342_._peg_._2079 | -
Thiamin hydrolase | H2O + Thiamin → H+ + Toxopyrimidine + 4-Methyl-5--2-hydroxyethyl-thiazole | cytosol | 3.5.99.2 | 1598_._342_._peg_._499 | -
ATP:4-amino-5-hydroxymethyl-2-methylpyrimidine 5-phosphotransferase | ATP + Toxopyrimidine ⇌ ADP + H+ + 4-Amino-5-phosphomethyl-2-methylpyrimidine | cytosol | 2.7.1.49 | 1598_._342_._peg_._379 or 1598_._342_._peg_._555 | -
ATP:4-amino-2-methyl-5-phosphomethylpyrimidine phosphotransferase | ATP + H+ + 4-Amino-5-phosphomethyl-2-methylpyrimidine ⇌ ADP + 4-Amino-2-methyl-5-diphosphomethylpyrimidine | cytosol | 2.7.4.7 | 1598_._342_._peg_._379 or 1598_._342_._peg_._555 | -
2-methyl-4-amino-5-hydroxymethylpyrimidine-diphosphate:4-methyl-5-(2-phosphoethyl)-thiazole 2-methyl-4-aminopyridine-5-methenyltransferase | 4-Methyl-5--2-phosphoethyl-thiazole + 4-Amino-2-methyl-5-diphosphomethylpyrimidine ⇌ PPi + Thiamine phosphate | cytosol | 2.5.1.3 | 1598_._342_._peg_._556 | -
ATP:4-methyl-5-(2-hydroxyethyl)-thiazole 2-phosphotransferase | ATP + 4-Methyl-5--2-hydroxyethyl-thiazole ⇌ ADP + H+ + 4-Methyl-5--2-phosphoethyl-thiazole | cytosol | 2.7.1.50 | 1598_._342_._peg_._602 | -
1-Deoxy-D-xylulose-5-phosphate pyruvate-lyase (carboxylating) | Pyruvate + H+ + Glyceraldehyde3-phosphate → CO2 + 1-deoxy-D-xylulose5-phosphate | cytosol | 2.2.1.7 | 1598_._342_._peg_._860 | -

Subsystem: Thiamine metabolism